halo_metacyc_kegg (Halo-GEM): sucrose biosynthesis I (from photosynthesis)
Organism: an organism that the file does not name
4 reactions and 6 genes.

reaction | equation | compartment | EC | gene rule | PMID
phosphoglycerate kinase;3-phosphoglycerate kinase | ATP + 3-phospho-D-glycerate <-> ADP + 3-phospho-D-glyceroyl phosphate | system | 2.7.2.3 | TD01GL000049 | -
glyceraldehyde-3-phosphate dehydrogenase;NAD-dependent glyceraldehyde-3-phosphate dehydrogenase;glyceraldehyde 3-phosphate dehydrogenase;NAD+-dependent glyceraldehyde-3-phosphate dehydrogenase | D-glyceraldehyde 3-phosphate + NAD+ + phosphate <-> 3-phospho-D-glyceroyl phosphate + NADH + H+ | system | 1.2.1.12 | TD01GL001290 or TD01GL001582 | -
glucose-6-phosphate isomerase;phosphoglucose isomerase;phosphohexose isomerase;glucose 6-phosphate isomerase;Glucose-6-phosphate isomerase | D-glucose-6-phosphate <-> beta-D-fructofuranose 6-phosphate | system | 5.3.1.9 | TD01GL001404 or TD01GL002404 | -
fructose-1,6-bisphosphate aldolase;D-fructose-1,6-bisphosphate D-glyceraldehyde-3-phosphate-lyase (glycerone-phosphate-forming);fructose bisphosphate aldolase;fructose-bisphosphate aldolase;D-fructose 1,6-bisphosphate aldolase | beta-D-fructose 1,6-bisphosphate <-> glycerone phosphate + D-glyceraldehyde 3-phosphate | system | 4.1.2.13 | TD01GL000048 | -